One subsystem of EMBL GEMs Mycobacterium diernhoferi Bard, a genome-scale metabolic model of Mycobacterium diernhoferi Bard: 19 reactions and 19 genes.
The model file names no subsystems; reactions are grouped by the subsystem or pathway that their identifiers have in BiGG, VMH, KEGG or MetaCyc, so a group may be only a fragment of its pathway.

- H2O + (S)-3-Hydroxyisobutyryl-CoA → CoA + H+ + 3-Hydroxy-2-methylpropanoate in the cytosol. 3-hydroxyisobutyryl-CoA hydrolase (EC 3.1.2.4), no gene assigned.
- NAD+ + 3-Hydroxy-2-methylpropanoate → H+ + NADH + (S)-Methylmalonate semialdehyde in the cytosol. 3-hydroxyisobutyrate dehydrogenase (EC 1.1.1.35), encoded by WP_073856337.1.
- H+ + 2 Pyruvate → (S)-2-Acetolactate + CO2 in the cytosol. Acetolactate synthase (EC 2.2.1.6), encoded by (WP_073853919.1 and WP_073855967.1) or (WP_073855966.1 and WP_073855967.1).
- O2 + 2 Isobutyryl-CoA → 2 H2O + 2 2-Methylprop-2-enoyl-CoA in the cytosol. Acyl CoA dehydrogenase  isobutyryl CoA (EC 1.3.99.2), encoded by WP_073853372.1 or WP_073855806.1 or WP_073858145.1.
- (R)-2,3-Dihydroxy-3-methylbutanoate → 3-Methyl-2-oxobutanoate + H2O in the cytosol. Dihydroxy-acid dehydratase (2,3-dihydroxy-3-methylbutanoate) (EC 4.2.1.9), encoded by WP_073854957.1 or WP_073855394.1 or WP_073858810.1.
- 3-Methyl-2-oxobutanoate + Acetyl-CoA + H2O → 3-Carboxy-3-hydroxy-4-methylpentanoate + CoA + H+ in the cytosol. 2-isopropylmalate synthase (EC 2.3.3.13), encoded by WP_073859261.1.
- 2-Isopropylmaleate + H2O ⇌ 3-Carboxy-3-hydroxy-4-methylpentanoate in the cytosol. 2-isopropylmalate hydratase (EC 4.2.1.33), encoded by WP_073855979.1 and WP_073855980.1.
- H2O + NAD+ + L-Valine ⇌ 3-Methyl-2-oxobutanoate + H+ + NADH + Ammonium in the cytosol. Valine dehydrogenase (EC 1.4.1.23, 1.4.1.9), encoded by WP_073855670.1.
- 2-Oxoglutarate + L-Valine ⇌ 3-Methyl-2-oxobutanoate + L-Glutamate in the cytosol. Valine transaminase (EC 2.6.1.6), encoded by WP_073854074.1.
- 2-Oxoglutarate + L-Isoleucine ⇌ (S)-3-Methyl-2-oxopentanoate + L-Glutamate in the cytosol. Isoleucine transaminase (EC 2.6.1.42), encoded by WP_073854074.1.
- 2-Oxoglutarate + L-Leucine ⇌ 4-Methyl-2-oxopentanoate + L-Glutamate in the cytosol. Leucine transaminase (EC 2.6.1.67), encoded by WP_073854074.1.
- H2O + L-Leucine + NAD+ ⇌ 4-Methyl-2-oxopentanoate + H+ + NADH + Ammonium in the cytosol. L leucine dehydrogenase (EC 1.4.1.9), encoded by WP_073855670.1.
- 3-Carboxy-2-hydroxy-4-methylpentanoate + NAD+ → 3-Carboxy-4-methyl-2-oxopentanoate + H+ + NADH in the cytosol. 3-isopropylmalate dehydrogenase (EC 1.1.1.85), encoded by WP_073855973.1.
- 3-Carboxy-4-methyl-2-oxopentanoate + H+ → 4-Methyl-2-oxopentanoate + CO2 in the cytosol. 2-Oxo-4-methyl-3-carboxypentanoate decarboxylation (EC 1.1.1.85), spontaneous (no gene).
- 3-Carboxy-2-hydroxy-4-methylpentanoate ⇌ 2-Isopropylmaleate + H2O in the cytosol. 3-isopropylmalate dehydratase (EC 4.2.1.33), encoded by WP_073855979.1 and WP_073855980.1.
- L-Threonine → 2-Oxobutanoate + Ammonium in the cytosol. L-threonine deaminase (EC 4.3.1.19), encoded by WP_073854855.1 or WP_073858666.1.
- 2-Oxobutanoate + H+ + Pyruvate → (S)-2-Aceto-2-hydroxybutanoate + CO2 in the cytosol. 2-aceto-2-hydroxybutanoate synthase (EC 2.2.1.6), no gene assigned.
- (S)-2-Aceto-2-hydroxybutanoate + H+ + NADPH ⇌ (R)-2,3-Dihydroxy-3-methylpentanoate + NADP+ in the cytosol. Ketol-acid reductoisomerase (2-Acetolactate) (EC 1.1.1.86), encoded by WP_073855968.1.
- (R)-2,3-Dihydroxy-3-methylpentanoate → (S)-3-Methyl-2-oxopentanoate + H2O in the cytosol. Dihydroxy-acid dehydratase (2,3-dihydroxy-3-methylpentanoate) (EC 4.2.1.9), encoded by WP_073854957.1 or WP_073858810.1.

Subsystem: Valine, leucine, and isoleucine metabolism